One subsystem of ecModel_batch (SysBioChalmers/EnzymeConstrained_humanModels), a genome-scale metabolic model of Homo sapiens: 27 reactions and 12 genes.

reaction | equation | compartment | EC | gene rule | PMID
(arm) | H+ + L-arabinose + NADPH → pmet_HMR_8341 | cytosol | - | AKR7A2 or AKR1B1 or AKR1A1 | -
(No1) | pmet_HMR_8341 [cytosol] + 1.5518e-06 prot_O43488 [extracellular] → L-arabitol [cytosol] + NADP+ [cytosol] | several | - | AKR7A2 | -
(reversible) | L-arabitol + NAD+ → H+ + L-xylulose + NADH | cytosol | - | - | -
HMR_8342 | H+ + L-xylulose + NADH → L-arabitol + NAD+ | cytosol | - | - | -
(No1) | H+ [cytosol] + L-xylulose [cytosol] + NADPH [cytosol] + 0.00018519 prot_Q7Z4W1 [extracellular] → NADP+ [cytosol] + xylitol [cytosol] | several | - | DCXR | -
(arm) | NAD+ + xylitol → pmet_HMR_4591 | cytosol | - | PECR or MECR | -
(No1) | pmet_HMR_4591 [cytosol] + 8.7627e-05 prot_Q9BY49 [extracellular] → H+ [cytosol] + L-xylulose [cytosol] + NADH [cytosol] | several | - | PECR | -
(No2) | pmet_HMR_4591 [cytosol] + 7.8006e-07 prot_Q9BV79 [extracellular] → H+ [cytosol] + L-xylulose [cytosol] + NADH [cytosol] | several | - | MECR | -
(No1) | NAD+ [cytosol] + xylitol [cytosol] + 0.00010288 prot_Q00796 [extracellular] → D-xylulose [cytosol] + H+ [cytosol] + NADH [cytosol] | several | - | SORD | -
(reversible) (No1) | ATP [cytosol] + D-xylulose [cytosol] + 7.9365e-06 prot_O75191 [extracellular] → ADP [cytosol] + D-xylulose-5-phosphate [cytosol] + H+ [cytosol] | several | - | XYLB | -
(No1) | ADP [cytosol] + D-xylulose-5-phosphate [cytosol] + H+ [cytosol] + 7.9365e-06 prot_O75191 [extracellular] → ATP [cytosol] + D-xylulose [cytosol] | several | - | XYLB | -
(reversible) (arm) | NADP+ + xylitol → pmet_HMR_4592_REV | cytosol | - | AKR1B1 or AKR1B10 | -
(reversible) (No1) | 1.9425e-06 prot_P15121 [extracellular] + pmet_HMR_4592_REV [cytosol] → D-xylose [cytosol] + H+ [cytosol] + NADPH [cytosol] | several | - | AKR1B1 | -
(arm) | D-xylose + H+ + NADPH → pmet_HMR_4592 | cytosol | - | AKR1B1 or AKR1B10 | -
(No1) | 0.0001634 prot_P15121 [extracellular] + pmet_HMR_4592 [cytosol] → NADP+ [cytosol] + xylitol [cytosol] | several | - | AKR1B1 | -
(No2) | 1.5518e-06 prot_O60218 [extracellular] + pmet_HMR_4592 [cytosol] → NADP+ [cytosol] + xylitol [cytosol] | several | - | AKR1B10 | -
(reversible) (No2) | 1.1067e-06 prot_O60218 [extracellular] + pmet_HMR_4592_REV [cytosol] → D-xylose [cytosol] + H+ [cytosol] + NADPH [cytosol] | several | - | AKR1B10 | -
(No2) | 1.9425e-06 prot_P15121 [extracellular] + pmet_HMR_8341 [cytosol] → L-arabitol [cytosol] + NADP+ [cytosol] | several | - | AKR1B1 | -
(No3) | 4.2735e-05 prot_P14550 [extracellular] + pmet_HMR_8341 [cytosol] → L-arabitol [cytosol] + NADP+ [cytosol] | several | - | AKR1A1 | -
(No1) | H2O [cytosol] + UDP-glucuronate [cytosol] + 5.0875e-08 prot_Q9Y673 [extracellular] → D-glucuronate 1-phosphate [cytosol] + 2 H+ [cytosol] + UMP [cytosol] | several | - | ALG5 | -
(No1) | H2O [cytosol] + UDP-glucuronate [cytosol] + 0.00016437 prot_Q8NBZ7 [extracellular] → glucuronate [cytosol] + H+ [cytosol] + UDP [cytosol] | several | - | UXS1 | -
(No1) | glucuronate [cytosol] + H+ [cytosol] + NADPH [cytosol] + 4.2735e-05 prot_P14550 [extracellular] → L-gulonate [cytosol] + NADP+ [cytosol] | several | - | AKR1A1 | -
(reversible) (No1) | L-gulonate [cytosol] + NAD+ [cytosol] + 3.7538e-05 prot_Q9Y2S2 [extracellular] → 3-dehydro-L-gulonate [cytosol] + H+ [cytosol] + NADH [cytosol] | several | - | CRYL1 | -
(No1) | 3-dehydro-L-gulonate [cytosol] + H+ [cytosol] + NADH [cytosol] + 3.7538e-05 prot_Q9Y2S2 [extracellular] → L-gulonate [cytosol] + NAD+ [cytosol] | several | - | CRYL1 | -
(reversible) (No1) | L-gulonate [cytosol] + NADP+ [cytosol] + 2.0839e-07 prot_P14550 [extracellular] → glucuronate [cytosol] + H+ [cytosol] + NADPH [cytosol] | several | - | AKR1A1 | -
(No1) | glucuronate [endoplasmic reticulum] + H+ [endoplasmic reticulum] + NADPH [endoplasmic reticulum] + 4.2735e-05 prot_P14550 [extracellular] → L-gulonate [endoplasmic reticulum] + NADP+ [endoplasmic reticulum] | several | - | AKR1A1 | -
(reversible) (No1) | L-gulonate [endoplasmic reticulum] + NADP+ [endoplasmic reticulum] + 2.0839e-07 prot_P14550 [extracellular] → glucuronate [endoplasmic reticulum] + H+ [endoplasmic reticulum] + NADPH [endoplasmic reticulum] | several | - | AKR1A1 | -

Genes: DCXR, PECR, MECR, AKR1B1, AKR1B10, SORD, XYLB, AKR7A2, AKR1A1, CRYL1, ALG5, UXS1

Subsystem: Pentose and glucuronate interconversions